Metabolic pathways - Kosakonia sp. SMBL-WEM22 (part 6 of 9)
KEGG pathway kob01100
Organism: Kosakonia sp. SMBL-WEM22 (Prokaryotes > Bacteria > Enterobacteria > Kosakonia)
Genes are placed on KEGG's reference pathway by orthology. The organism may not use every step.

## Further reactions
  D-Erythrose 4-phosphate + Glycerone phosphate <=> Sedoheptulose 1,7-bisphosphate. Sedoheptulose 1,7-bisphosphate <=> Glycerone phosphate + D-Erythrose 4-phosphate (R01829, EC 4.1.2.13). Catalysed by fructose-bisphosphate aldolase, class II: HF650_01875, fbaA.
  (S)-3-Hydroxy-3-methylglutaryl-CoA <=> (R)-Mevalonate. (R)-Mevalonate + CoA + 2 NADP+ <=> (S)-3-Hydroxy-3-methylglutaryl-CoA + 2 NADPH + 2 H+ (R02082, EC 1.1.1.34). Catalysed by hydroxymethylglutaryl-CoA reductase (NADPH): HF650_20345.
  trans-Anhydromevalonate 5-phosphate <=> Isopentenyl phosphate. trans-Anhydromevalonate 5-phosphate <=> Isopentenyl phosphate + CO2 (R12895, EC 4.1.1.126). Catalysed by flavin prenyltransferase: HF650_16305.
  L-Lysine <=> D-Lysine (R00460, EC 5.1.1.10). Catalysed by amino-acid racemase: HF650_19565.
  2-Oxoadipate <=> (R)-2-Hydroxyglutarate. 2-Oxoadipate + Oxygen <=> (R)-2-Hydroxyglutarate + CO2 (R13011, EC 1.13.11.93). Catalysed by 2-oxoadipate dioxygenase/decarboxylase: HF650_11855.
  (R)-2-Hydroxyglutarate <=> 2-Oxoglutarate (R13036, EC 1.1.-.-). Catalysed by (R)-2-hydroxyglutarate dehydrogenase: HF650_10375.
  2-Phosphoglycolate <=> Glycolate. 2-Phosphoglycolate + H2O <=> Glycolate + Orthophosphate (R01334, EC 3.1.3.18). Catalysed by phosphoglycolate phosphatase: gph (HF650_21975).
  Hydroxypyruvate <=> D-Glycerate. D-Glycerate + NADP+ <=> Hydroxypyruvate + NADPH + H+ (R01392, EC 1.1.1.79, 1.1.1.81). Catalysed by glyoxylate/hydroxypyruvate/2-ketogluconate reductase: ghrB; glyoxylate/hydroxypyruvate reductase: ghrA.
  Uridine <=> alpha-D-Ribose 1-phosphate. Uridine + Orthophosphate <=> Uracil + alpha-D-Ribose 1-phosphate (R01876, EC 2.4.2.2, 2.4.2.3). Catalysed by uridine phosphorylase: udp (HF650_23225); purine/pyrimidine-nucleoside phosphorylase: ppnP.
  D-Xylulose <=> D-Xylulose 5-phosphate. ATP + D-Xylulose <=> ADP + D-Xylulose 5-phosphate (R01639, EC 2.7.1.17). Catalysed by xylulokinase: xylB (HF650_00830).
  Cob(II)yrinate a,c diamide <=> Adenosyl cobyrinate a,c diamide. 2 ATP + 2 Cob(II)yrinate a,c diamide + [Reduced NADPH---hemoprotein reductase] <=> 2 Triphosphate + 2 Adenosyl cobyrinate a,c diamide + [Oxidized NADPH---hemoprotein reductase] (R12184, EC 2.5.1.17). Catalysed by cob(I)alamin adenosyltransferase: cobO (HF650_12220).
  N1-(5-Phospho-alpha-D-ribosyl)-5,6-dimethylbenzimidazole <=> alpha-Ribazole. N1-(5-Phospho-alpha-D-ribosyl)-5,6-dimethylbenzimidazole + H2O <=> alpha-Ribazole + Orthophosphate (R04594, EC 3.1.3.73). Catalysed by alpha-ribazole phosphatase: HF650_07035.
  Adenosine-GDP-cobinamide + alpha-Ribazole <=> Cobamide coenzyme. Cobamide coenzyme + GMP <=> Adenosine-GDP-cobinamide + alpha-Ribazole (R05223, EC 2.7.8.26). Catalysed by adenosylcobinamide-GDP ribazoletransferase: cobS (HF650_15110).
  5-Carboxy-2-pentenoyl-CoA <=> (3S)-3-Hydroxyadipyl-CoA. 5-Carboxy-2-pentenoyl-CoA + H2O <=> (3S)-3-Hydroxyadipyl-CoA (R06942, EC 4.2.1.17). Catalysed by 3-hydroxyacyl-CoA dehydrogenase / enoyl-CoA hydratase / 3-hydroxybutyryl-CoA epimerase: fadJ; 3-hydroxyacyl-CoA dehydrogenase / enoyl-CoA hydratase / 3-hydroxybutyryl-CoA epimerase / enoyl-CoA isomerase: fadB.
  (3S)-3-Hydroxyadipyl-CoA <=> 3-Oxoadipyl-CoA. (3S)-3-Hydroxyadipyl-CoA + NAD+ <=> 3-Oxoadipyl-CoA + NADH + H+ (R06941, EC 1.1.1.35). Catalysed by 3-hydroxyacyl-CoA dehydrogenase / enoyl-CoA hydratase / 3-hydroxybutyryl-CoA epimerase: fadJ; 3-hydroxyacyl-CoA dehydrogenase / enoyl-CoA hydratase / 3-hydroxybutyryl-CoA epimerase / enoyl-CoA isomerase: fadB.
  3-Oxoadipyl-CoA <=> Succinyl-CoA. Succinyl-CoA + Acetyl-CoA <=> CoA + 3-Oxoadipyl-CoA (R00829, EC 2.3.1.16). Catalysed by acetyl-CoA acyltransferase: fadI, fadA.
  3,4-Dihydroxy-L-phenylalanine <=> 4,5-seco-Dopa. 3,4-Dihydroxy-L-phenylalanine + Oxygen <=> 4,5-seco-Dopa (R08836, EC 1.13.11.-). Catalysed by 4,5-DOPA dioxygenase extradiol: ygiD (HF650_20630).
  Coproporphyrin III <=> Fe-coproporphyrin III. Fe-coproporphyrin III + 2 H+ <=> Coproporphyrin III + Fe2+ (R11329, EC 4.99.1.9). Catalysed by protoporphyrin/coproporphyrin ferrochelatase: hemH.
  L-Leucine <=> 4-Methyl-2-oxopentanoate. L-Leucine + 2-Oxoglutarate <=> 4-Methyl-2-oxopentanoate + L-Glutamate (R01090, EC 2.6.1.42). Catalysed by branched-chain amino acid aminotransferase: HF650_23540.
  Oxaloacetate <=> L-Aspartate. L-Aspartate + 2-Oxoglutarate <=> Oxaloacetate + L-Glutamate (R00355, EC 2.6.1.1). Catalysed by aspartate aminotransferase: HF650_08635.
  Pyruvate <=> L-Alanine. L-Alanine + 2-Oxoglutarate <=> Pyruvate + L-Glutamate (R00258, EC 2.6.1.2). Catalysed by alanine-synthesizing transaminase: HF650_16195.
  N-Acetyl-L-citrulline <=> L-Citrulline. N-Acetyl-L-citrulline + H2O <=> Acetate + L-Citrulline (R09107, EC 3.5.1.16). Catalysed by acetylornithine deacetylase: argE.
  Anthraniloyl-CoA <=> 2-Methylquinolin-4-ol. Anthraniloyl-CoA + 2 Malonyl-CoA <=> 2-Methylquinolin-4-ol + 3 CO2 + 3 CoA (R12049, EC 2.3.1.-). Catalysed by acyl carrier protein: HF650_08890, acpP (HF650_09385).
  Indoleglycerol phosphate <=> Indole. Indoleglycerol phosphate <=> Indole + D-Glyceraldehyde 3-phosphate (R02340, EC 4.2.1.20). Catalysed by tryptophan synthase alpha chain: trpA; tryptophan synthase beta chain: trpB.
  Acetate <=> Acetyl-CoA. ATP + Acetate + CoA <=> AMP + Diphosphate + Acetyl-CoA (R00235, EC 6.2.1.1). Catalysed by acetyl-CoA synthetase: acs (HF650_01795).
  L-Gulonate <=> L-Gulono-1,4-lactone. L-Gulono-1,4-lactone + H2O <=> L-Gulonate (R02933, EC 3.1.1.17). Catalysed by gluconolactonase: HF650_00560.
  CO2 <=> Formate. CO2 + Hydrogen <=> Formate (R12754, EC 1.17.98.5). Catalysed by formate dehydrogenase (hydrogenase) / hydrogen-dependent carbon dioxide reductase: fdhF (HF650_01825), fdhF (HF650_18970).
  5,10-Methylenetetrahydrofolate <=> 5-Methyltetrahydrofolate. 5-Methyltetrahydrofolate + NAD+ <=> 5,10-Methylenetetrahydrofolate + NADH + H+ (R07168, EC 1.5.1.54). Catalysed by methylenetetrahydrofolate reductase (NADH): metF (HF650_23685).
  L-4-Hydroxyphenylglycine + L-Arginine + L-Serine <=> Nocardicin G. 5 ATP + 3 L-4-Hydroxyphenylglycine + L-Arginine + L-Serine + H2O <=> 5 AMP + 5 Diphosphate + Nocardicin G + L-4-Hydroxyphenylglycyl-L-arginine (R10880). Catalysed by MbtH protein: HF650_20305.
  Thiamin monophosphate <=> Thiamine. Thiamin monophosphate + H2O <=> Thiamine + Orthophosphate (R02135, EC 3.1.3.1, 3.1.3.100). Catalysed by alkaline phosphatase: phoA; ribosome biogenesis GTPase / thiamine phosphate phosphatase: rsgA (HF650_02620).
  5,6-Dihydrouracil <=> 3-Ureidopropionate. 5,6-Dihydrouracil + H2O <=> 3-Ureidopropionate (R02269, EC 3.5.2.2). Catalysed by dihydropyrimidinase: hydA (HF650_16545).
  (R)-5,6-Dihydrothymine <=> (R)-3-Ureidoisobutyrate. (R)-5,6-Dihydrothymine + H2O <=> (R)-3-Ureidoisobutyrate (R03055, EC 3.5.2.2). Catalysed by dihydropyrimidinase: hydA.
  5-Hydroxyisourate <=> 5-Hydroxy-2-oxo-4-ureido-2,5-dihydro-1H-imidazole-5-carboxylate. 5-Hydroxyisourate + H2O <=> 5-Hydroxy-2-oxo-4-ureido-2,5-dihydro-1H-imidazole-5-carboxylate (R06601, EC 3.5.2.17). Catalysed by 5-hydroxyisourate hydrolase: hiuH (HF650_16730).
  (S)-Allantoin <=> Allantoate. (S)-Allantoin + H2O <=> Allantoate (R02425, EC 3.5.2.5). Catalysed by allantoinase: puuE (HF650_04845).
  L-Threonine <=> 2-Oxobutanoate. L-Threonine <=> 2-Oxobutanoate + Ammonia (R00996, EC 4.3.1.19). Catalysed by threonine dehydratase: HF650_02170, ilvA (HF650_23530); L-serine/L-threonine ammonia-lyase: HF650_16825.
  (Gal)1 (GlcNAc)2 (S)1 <=> (Gal)1 (GlcNAc)1 (S)1. G13074 + H2O <=> G01391 + N-Acetyl-D-glucosamine (R07809, EC 3.2.1.52). Catalysed by hexosaminidase: HF650_07200.
  (Gal)1 (GlcNAc)2 (S)2 <=> (Gal)1 (GlcNAc)1 (S)1. G13073 + H2O <=> G01391 + N-Acetyl-D-glucosamine 6-sulfate (R07810, EC 3.2.1.52). Catalysed by hexosaminidase: HF650_07200.
  7,8-Dihydroneopterin 3'-triphosphate <=> 6-Pyruvoyltetrahydropterin. 7,8-Dihydroneopterin 3'-triphosphate <=> 6-Pyruvoyltetrahydropterin + Triphosphate (R04286, EC 4.2.3.12). Catalysed by 6-pyruvoyltetrahydropterin/6-carboxytetrahydropterin synthase: queD.
  Ammonia <=> L-Glutamine. ATP + L-Glutamate + Ammonia <=> ADP + Orthophosphate + L-Glutamine (R00253, EC 6.3.1.2). Catalysed by glutamine synthetase: glnA (HF650_23985).
  (2R)-3-Sulfolactate <=> 3-Sulfopyruvate. (2R)-3-Sulfolactate + NAD+ <=> 3-Sulfopyruvate + NADH + H+ (R07136, EC 1.1.1.37). Catalysed by malate dehydrogenase: mdh.
  O-Phospho-L-homoserine <=> L-Threonine. O-Phospho-L-homoserine + H2O <=> L-Threonine + Orthophosphate (R01466, EC 4.2.3.1). Catalysed by threonine synthase: thrC (HF650_03900).
  Reduced FMN <=> FMN. Reduced FMN + NAD+ <=> FMN + NADH + H+ (R05705, EC 1.5.1.41). Catalysed by NAD(P)H-flavin reductase: fre (HF650_23170).
  L-Ribulose 5-phosphate <=> D-Xylulose 5-phosphate (R05850, EC 5.1.3.4). Catalysed by L-ribulose-5-phosphate 4-epimerase: araD (HF650_04085).
  1-Dephospho-KDO2-lipid A <=> 1-PEtN-KDO2-lipid A. Phosphatidylethanolamine + 1-Dephospho-KDO2-lipid A <=> Diacylglycerol + 1-PEtN-KDO2-lipid A (R12202, EC 2.7.8.43). Catalysed by lipid A ethanolaminephosphotransferase: eptA (HF650_07595).
  L-Serine <=> Pyruvate. L-Serine <=> Pyruvate + Ammonia (R00220, EC 4.3.1.17, 4.3.1.19). Catalysed by L-serine dehydratase: HF650_04855, sdaA (HF650_13350); threonine dehydratase: HF650_02170, ilvA; L-serine/L-threonine ammonia-lyase: HF650_16825.
  8-Amino-7-(carboxyamino)nonanoate <=> Dethiobiotin. 8-Amino-7-(carboxyamino)nonanoate + ATP <=> Dethiobiotin + ADP + Orthophosphate (R12934, EC 6.3.3.3). Catalysed by dethiobiotin synthetase: bioD.
  Decaprenol phosphate + UDP-N-acetyl-D-glucosamine <=> GlcNAc-pyrophosphoryldecaprenol. UDP-N-acetyl-D-glucosamine + Decaprenol phosphate <=> UMP + GlcNAc-pyrophosphoryldecaprenol (R12075, EC 2.7.8.35). Catalysed by UDP-GlcNAc:undecaprenyl-phosphate/decaprenyl-phosphate GlcNAc-1-phosphate transferase: wecA (HF650_23455).
  S-Adenosyl-L-methionine <=> S-Adenosyl-L-homocysteine. S-Adenosyl-L-methionine + DNA cytosine <=> S-Adenosyl-L-homocysteine + 5-Methylcytosine in DNA (R04858, EC 2.1.1.37). Catalysed by DNA (cytosine-5)-methyltransferase 1: HF650_14570, HF650_18700.
  1D-myo-Inositol 3-phosphate <=> myo-Inositol. 1D-myo-Inositol 3-phosphate + H2O <=> myo-Inositol + Orthophosphate (R01187, EC 3.1.3.25). Catalysed by myo-inositol-1(or 4)-monophosphatase: HF650_01740, suhB (HF650_17680).
  L-Arginine <=> Agmatine. L-Arginine <=> Agmatine + CO2 (R00566, EC 4.1.1.19). Catalysed by arginine decarboxylase: speA (HF650_20040).
  6-Phospho-D-gluconate <=> 2-Dehydro-3-deoxy-6-phospho-D-gluconate. 6-Phospho-D-gluconate <=> 2-Dehydro-3-deoxy-6-phospho-D-gluconate + H2O (R02036, EC 4.2.1.12). Catalysed by phosphogluconate dehydratase: edd (HF650_13865).
  (S)-Malate <=> Pyruvate + CO2. (S)-Malate + NADP+ <=> Pyruvate + CO2 + NADPH + H+ (R00216, EC 1.1.1.40). Catalysed by malate dehydrogenase (oxaloacetate-decarboxylating)(NADP+): maeB (HF650_17190).
  sn-Glycerol 3-phosphate <=> 1-Acyl-sn-glycerol 3-phosphate. sn-Glycerol 3-phosphate + Acyl-CoA <=> 1-Acyl-sn-glycerol 3-phosphate + CoA (R00851, EC 2.3.1.15). Catalysed by glycerol-3-phosphate O-acyltransferase: plsB (HF650_22730).
  1-Acyl-sn-glycerol 3-phosphate <=> Phosphatidate. Phosphatidate + CoA <=> 1-Acyl-sn-glycerol 3-phosphate + Acyl-CoA (R02241, EC 2.3.1.51). Catalysed by 1-acyl-sn-glycerol-3-phosphate acyltransferase: HF650_20505.
  (S)-1-Pyrroline-5-carboxylate <=> L-Proline. L-Proline + NAD+ <=> (S)-1-Pyrroline-5-carboxylate + NADH + H+ (R01248, EC 1.5.1.2). Catalysed by pyrroline-5-carboxylate reductase: proC.
  Canthaxanthin <=> Phoenicoxanthin. Canthaxanthin + 2 Reduced ferredoxin + H+ + Oxygen <=> Phoenicoxanthin + 2 Oxidized ferredoxin + H2O (R07568, EC 1.14.15.24). Catalysed by beta-carotene 3-hydroxylase: HF650_09550.
  Phoenicoxanthin <=> Astaxanthin. Phoenicoxanthin + 2 Reduced ferredoxin + H+ + Oxygen <=> Astaxanthin + 2 Oxidized ferredoxin + H2O (R07572, EC 1.14.15.24). Catalysed by beta-carotene 3-hydroxylase: HF650_09550.
  1,6-Anhydro-N-acetyl-beta-muramate <=> N-Acetylmuramic acid 6-phosphate. ATP + 1,6-Anhydro-N-acetyl-beta-muramate + H2O <=> ADP + N-Acetylmuramic acid 6-phosphate (R12755, EC 2.7.1.170). Catalysed by anhydro-N-acetylmuramic acid kinase: anmK (HF650_10585).
  Prephenate <=> L-Arogenate. Oxaloacetate + L-Arogenate <=> L-Aspartate + Prephenate (R01731, EC 2.6.1.57). Catalysed by aromatic-amino-acid transaminase: tyrB.
  Pectin <=> Pectate. Pectin + n H2O <=> n Methanol + Pectate (R02362, EC 3.1.1.11). Catalysed by pectinesterase: HF650_07535, HF650_20395.
  L-Ornithine <=> D-Ornithine (R00672, EC 5.1.1.10). Catalysed by amino-acid racemase: HF650_19565.
  L-Arogenate <=> L-Phenylalanine. L-Arogenate <=> L-Phenylalanine + H2O + CO2 (R00691, EC 4.2.1.51). Catalysed by chorismate mutase / prephenate dehydratase: pheA.
  N-Acetyl-D-glucosamine <=> N-Acetyl-D-glucosamine 6-phosphate. ATP + N-Acetyl-D-glucosamine <=> ADP + N-Acetyl-D-glucosamine 6-phosphate (R01201, EC 2.7.1.59). Catalysed by N-acetylglucosamine kinase: nagK (HF650_09510).
  L-Ornithine <=> Putrescine. L-Ornithine <=> Putrescine + CO2 (R00670, EC 4.1.1.17). Catalysed by ornithine decarboxylase: HF650_20225.
  Nitrate <=> Nitrite. Nitrate + Hydroquinone <=> Nitrite + Quinone + H2O (R09497, EC 1.7.5.1). Catalysed by nitrate reductase / nitrite oxidoreductase, alpha subunit: HF650_12430; nitrate reductase / nitrite oxidoreductase, beta subunit: narH; nitrate reductase gamma subunit: narI.
  Hexadecanoic acid <=> Palmitoyl-CoA. ATP + Hexadecanoic acid + CoA <=> AMP + Palmitoyl-CoA + Diphosphate (R01280, EC 6.2.1.3). Catalysed by long-chain-fatty-acid---CoA ligase: fadD (HF650_13310).
  Ubiquinone + NADH + H+ => Ubiquinol + NAD+. Ubiquinone + NADH + H+ + 4 H+ <=> Ubiquinol + NAD+ + 4 H+ (R11945, EC 7.1.1.2). Catalysed by NADH-quinone oxidoreductase subunit A: nuoA (HF650_16185); NADH-quinone oxidoreductase subunit B: nuoB (HF650_16180); NADH-quinone oxidoreductase subunit E: nuoE (HF650_16170); NADH-quinone oxidoreductase subunit F: nuoF (HF650_16165); NADH-quinone oxidoreductase subunit G: nuoG (HF650_16160); NADH-quinone oxidoreductase subunit H: nuoH (HF650_16155); NADH-quinone oxidoreductase subunit I: nuoI (HF650_16150); NADH-quinone oxidoreductase subunit J: nuoJ (HF650_16145); NADH-quinone oxidoreductase subunit K: nuoK (HF650_16140); NADH-quinone oxidoreductase subunit L: nuoL (HF650_16135); NADH-quinone oxidoreductase subunit M: nuoM (HF650_16130); NADH-quinone oxidoreductase subunit N: nuoN (HF650_16125); NADH-quinone oxidoreductase subunit C/D: nuoC (HF650_16175).
  D-Ribose 5-phosphate <=> 5-Phospho-alpha-D-ribose 1-diphosphate. ATP + D-Ribose 5-phosphate <=> AMP + 5-Phospho-alpha-D-ribose 1-diphosphate (R01049, EC 2.7.6.1). Catalysed by ribose-phosphate pyrophosphokinase: prs (HF650_12530), HF650_21885.
  2-Oxoadipate <=> Glutaryl-CoA. 2-Oxoadipate + CoA + NAD+ <=> Glutaryl-CoA + CO2 + NADH + H+ (R01933, EC 1.2.1.-). Catalysed by dihydrolipoyl dehydrogenase: lpdA; 2-oxoglutarate dehydrogenase E2 component (dihydrolipoamide succinyltransferase): odhB.
  Malonyl-[acyl-carrier protein] + Hexadecanoyl-[acp] <=> 3-Oxostearoyl-[acp]. Hexadecanoyl-[acp] + Malonyl-[acyl-carrier protein] <=> 3-Oxostearoyl-[acp] + Acyl-carrier protein + CO2 (R07762, EC 2.3.1.179, 2.3.1.41). Catalysed by 3-oxoacyl-[acyl-carrier-protein] synthase I: fabB; 3-oxoacyl-[acyl-carrier-protein] synthase II: fabF, HF650_23505.
  3-Oxostearoyl-[acp] <=> (3R)-3-Hydroxyoctadecanoyl-[acyl-carrier protein]. 3-Oxostearoyl-[acp] + NADPH + H+ <=> (3R)-3-Hydroxyoctadecanoyl-[acyl-carrier protein] + NADP+ (R07763, EC 1.1.1.100). Catalysed by 3-oxoacyl-[acyl-carrier protein] reductase: HF650_08880, fabG.
  (3R)-3-Hydroxyoctadecanoyl-[acyl-carrier protein] <=> (2E)-Octadecenoyl-[acp]. (3R)-3-Hydroxyoctadecanoyl-[acyl-carrier protein] <=> (2E)-Octadecenoyl-[acp] + H2O (R07764, EC 2.3.1.-, 4.2.1.-). Catalysed by 3-hydroxyacyl-[acyl-carrier-protein] dehydratase: fabZ.
  (2E)-Octadecenoyl-[acp] <=> Octadecanoyl-[acyl-carrier protein]. (2E)-Octadecenoyl-[acp] + NADH + H+ <=> Octadecanoyl-[acyl-carrier protein] + NAD+ (R07765, EC 1.3.1.9). Catalysed by enoyl-[acyl-carrier protein] reductase I: fabI.
  Octanoic acid <=> [Lipoyl-carrier protein E2]-N6-octanoyl-L-lysine. ATP + Octanoic acid + Lipoyl-carrier protein E2 <=> [Lipoyl-carrier protein E2]-N6-octanoyl-L-lysine + AMP + Diphosphate (R12429, EC 6.3.1.20). Catalysed by lipoate---protein ligase: lplA (HF650_03790).
  Retinol <=> Retinal. Retinol + NAD+ <=> Retinal + NADH + H+ (R02124, EC 1.1.1.1). Catalysed by alcohol dehydrogenase: HF650_07950, fucO (HF650_23900); S-(hydroxymethyl)glutathione dehydrogenase / alcohol dehydrogenase: HF650_11885; alcohol dehydrogenase, propanol-preferring: adhP (HF650_11320), adhP (HF650_12830).
  Links beta-Carotene and Zeaxanthin. beta-Carotene + 4 Reduced ferredoxin + 2 H+ + 2 Oxygen <=> Zeaxanthin + 4 Oxidized ferredoxin + 2 H2O (R09747, EC 1.14.15.24). Catalysed by beta-carotene 3-hydroxylase: HF650_09550.
  CoA <=> Acyl-carrier protein. CoA + Apo-[acyl-carrier protein] <=> Adenosine 3',5'-bisphosphate + Acyl-carrier protein (R01625, EC 2.7.8.7). Catalysed by holo-[acyl-carrier protein] synthase: acpS (HF650_08875), HF650_17770; enterobactin synthetase component D / holo-[acyl-carrier protein] synthase: HF650_20315.
  Acyl-carrier protein <=> Pantetheine 4'-phosphate. Acyl-carrier protein + H2O <=> Pantetheine 4'-phosphate + Apo-[acyl-carrier protein] (R01623, EC 3.1.4.14). Catalysed by acyl carrier protein phosphodiesterase: acpH (HF650_05440).
  Pantetheine 4'-phosphate <=> Dephospho-CoA. Dephospho-CoA + H2O <=> Pantetheine 4'-phosphate + AMP (R03036, EC 3.6.1.9). Catalysed by nucleoside triphosphate diphosphatase: mazG (HF650_04935).
  (S)-3-Hydroxybutanoyl-CoA <=> (R)-3-Hydroxybutanoyl-CoA (R03276, EC 5.1.2.3). Catalysed by 3-hydroxyacyl-CoA dehydrogenase / enoyl-CoA hydratase / 3-hydroxybutyryl-CoA epimerase: fadJ; 3-hydroxyacyl-CoA dehydrogenase / enoyl-CoA hydratase / 3-hydroxybutyryl-CoA epimerase / enoyl-CoA isomerase: fadB.
  3-Oxopropanoate <=> beta-Alanine. beta-Alanine + 2-Oxoglutarate <=> 3-Oxopropanoate + L-Glutamate (R00908, EC 2.6.1.19). Catalysed by 4-aminobutyrate aminotransferase: HF650_22265.
  Propanoyl-CoA <=> Propanoyl phosphate. Propanoyl-CoA + Orthophosphate <=> Propanoyl phosphate + CoA (R00921, EC 2.3.1.8). Catalysed by phosphate acetyltransferase: pta.
  Propanoyl-CoA <=> 2-Methylacetoacetyl-CoA. Propanoyl-CoA + Acetyl-CoA <=> CoA + 2-Methylacetoacetyl-CoA (R00927, EC 2.3.1.16). Catalysed by acetyl-CoA acyltransferase: fadI, fadA.
  2,5-Dichloro-4-oxohex-2-enedioate <=> 2,5-Dichloro-carboxymethylenebut-2-en-4-olide. 2,5-Dichloro-carboxymethylenebut-2-en-4-olide + H2O <=> 2,5-Dichloro-4-oxohex-2-enedioate (R06835, EC 3.1.1.45). Catalysed by carboxymethylenebutenolidase: HF650_23230.
  Fumarate <=> L-Aspartate. L-Aspartate <=> Fumarate + Ammonia (R00490, EC 4.3.1.1). Catalysed by aspartate ammonia-lyase: aspA (HF650_02490).
  L-Glutamate <=> L-Glutamine. L-Glutamine + H2O <=> L-Glutamate + Ammonia (R00256, EC 3.5.1.2, 6.3.5.5). Catalysed by glutaminase: glsB (HF650_11125); carbamoyl-phosphate synthase large subunit: carB; carbamoyl-phosphate synthase small subunit: carA.
  2-Oxoglutaramate <=> 2-Oxoglutarate. 2-Oxoglutaramate + H2O <=> 2-Oxoglutarate + Ammonia (R00269, EC 3.5.1.3). Catalysed by omega-amidase: HF650_05070.
  L-Glutamate <=> D-Glutamate (R00260, EC 5.1.1.3). Catalysed by glutamate racemase: murI (HF650_23610).
  2-Oxoglutarate <=> L-Glutamate. 2 L-Glutamate + NADP+ <=> L-Glutamine + 2-Oxoglutarate + NADPH + H+ (R00114, EC 1.4.1.13). Catalysed by glutamate synthase (NADPH) large chain: gltB; glutamate synthase (NADPH) small chain: HF650_21315.
  L-Glutamate <=> (S)-1-Pyrroline-5-carboxylate. (S)-1-Pyrroline-5-carboxylate + NAD+ + 2 H2O <=> L-Glutamate + NADH + H+ (R00707, EC 1.2.1.88). Catalysed by RHH-type transcriptional regulator, proline utilization regulon repressor / proline dehydrogenase / delta 1-pyrroline-5-carboxylate dehydrogenase: putA.
  2-Hydroxy-3-oxopropanoate <=> 2-Dehydro-3-deoxy-D-glucarate. 2-Hydroxy-3-oxopropanoate + Pyruvate <=> 2-Dehydro-3-deoxy-D-glucarate (R03277, EC 4.1.2.20). Catalysed by 2-dehydro-3-deoxyglucarate aldolase: garL (HF650_20960).
  Glyoxylate <=> Glycolate. Glycolate + NADP+ <=> Glyoxylate + NADPH + H+ (R00465, EC 1.1.1.79). Catalysed by glyoxylate/hydroxypyruvate/2-ketogluconate reductase: ghrB; glyoxylate/hydroxypyruvate reductase: ghrA.
  (4R)-4-Hydroxy-2-oxoglutarate <=> L-erythro-4-Hydroxyglutamate. L-erythro-4-Hydroxyglutamate + 2-Oxoglutarate <=> (4R)-4-Hydroxy-2-oxoglutarate + L-Glutamate (R05052, EC 2.6.1.1). Catalysed by aspartate aminotransferase: HF650_08635.
  L-erythro-4-Hydroxyglutamate <=> L-1-Pyrroline-3-hydroxy-5-carboxylate. L-1-Pyrroline-3-hydroxy-5-carboxylate + NAD+ + 2 H2O <=> L-erythro-4-Hydroxyglutamate + NADH + H+ (R04444, EC 1.2.1.88). Catalysed by RHH-type transcriptional regulator, proline utilization regulon repressor / proline dehydrogenase / delta 1-pyrroline-5-carboxylate dehydrogenase: putA.
  L-erythro-4-Hydroxyglutamate <=> L-1-Pyrroline-3-hydroxy-5-carboxylate. L-1-Pyrroline-3-hydroxy-5-carboxylate + NADP+ + 2 H2O <=> L-erythro-4-Hydroxyglutamate + NADPH + H+ (R04445, EC 1.2.1.88). Catalysed by RHH-type transcriptional regulator, proline utilization regulon repressor / proline dehydrogenase / delta 1-pyrroline-5-carboxylate dehydrogenase: putA.
  L-erythro-4-Hydroxyglutamate <=> L-4-Hydroxyglutamate semialdehyde. L-erythro-4-Hydroxyglutamate + NADH + H+ <=> L-4-Hydroxyglutamate semialdehyde + NAD+ + H2O (R05051, EC 1.2.1.88). Catalysed by RHH-type transcriptional regulator, proline utilization regulon repressor / proline dehydrogenase / delta 1-pyrroline-5-carboxylate dehydrogenase: putA.
  Glycolaldehyde <=> Glycolate. Glycolaldehyde + NAD+ + H2O <=> Glycolate + NADH + H+ (R01333, EC 1.2.1.21). Catalysed by lactaldehyde dehydrogenase / glycolaldehyde dehydrogenase: aldA (HF650_11915).
  Pyridoxine <=> Pyridoxine phosphate. ATP + Pyridoxine <=> ADP + Pyridoxine phosphate (R01909, EC 2.7.1.35). Catalysed by pyridoxine kinase: pdxK (HF650_17135).
  Glycine <=> L-2-Amino-3-oxobutanoic acid. Acetyl-CoA + Glycine <=> CoA + L-2-Amino-3-oxobutanoic acid (R00371, EC 2.3.1.29). Catalysed by glycine C-acetyltransferase: kbl (HF650_00675).
  Glycine <=> L-Threonine. L-Threonine <=> Glycine + Acetaldehyde (R00751, EC 4.1.2.48). Catalysed by threonine aldolase: ltaE (HF650_08375).
  L-Threonine <=> L-2-Amino-3-oxobutanoic acid. L-Threonine + NAD+ <=> L-2-Amino-3-oxobutanoic acid + NADH + H+ (R01465, EC 1.1.1.103). Catalysed by threonine 3-dehydrogenase: tdh (HF650_00680).
  Ammonia <=> Hydroxylamine. Ammonia + NAD+ + H2O <=> Hydroxylamine + NADH + H+ (R00143, EC 1.7.99.1). Catalysed by hydroxylamine reductase: hcp (HF650_08400).
  Ammonia <=> Carbamoyl phosphate. ATP + Ammonia + HCO3- <=> ADP + Carbamoyl phosphate + H2O (R00150, EC 2.7.2.2). Catalysed by carbamate kinase: arcC (HF650_16550).
  Carbamoyl phosphate + Oxamate <=> Oxalureate. Carbamoyl phosphate + Oxamate <=> Orthophosphate + Oxalureate (R02937, EC 2.1.3.5). Catalysed by oxamate carbamoyltransferase: HF650_05005.
  Pyruvate <=> (S)-Lactate. (S)-Lactate + 2 Ferricytochrome c <=> Pyruvate + 2 Ferrocytochrome c + 2 H+ (R00196, EC 1.1.2.3). Catalysed by L-lactate dehydrogenase (cytochrome): lldD (HF650_00735).
  Acetate <=> Acetyl adenylate. ATP + Acetate <=> Diphosphate + Acetyl adenylate (R00316, EC 6.2.1.1). Catalysed by acetyl-CoA synthetase: acs.
  Acetyl adenylate <=> Acetyl-CoA. Acetyl adenylate + CoA <=> AMP + Acetyl-CoA (R00236, EC 6.2.1.1). Catalysed by acetyl-CoA synthetase: acs.
  Acetaldehyde <=> Acetate. Acetaldehyde + NADP+ + H2O <=> Acetate + NADPH + H+ (R00711, EC 1.2.1.-). Catalysed by aldehyde dehydrogenase: HF650_12835.
  Methylphosphonate <=> alpha-D-Ribose 1-methylphosphonate 5-triphosphate. ATP + Methylphosphonate <=> alpha-D-Ribose 1-methylphosphonate 5-triphosphate + Adenine (R10185, EC 2.7.8.37). Catalysed by alpha-D-ribose 1-methylphosphonate 5-triphosphate synthase subunit PhnH: phnH (HF650_01915).
  Methylglyoxal <=> Pyruvate. Methylglyoxal + NAD+ + H2O <=> Pyruvate + NADH + H+ (R00203, EC 1.2.1.22). Catalysed by lactaldehyde dehydrogenase / glycolaldehyde dehydrogenase: aldA.
  Acetyl phosphate <=> Acetate. Acetyl phosphate + H2O <=> Acetate + Orthophosphate (R00317, EC 3.6.1.7). Catalysed by acylphosphatase: yccX (HF650_08795).
  Pyruvate <=> Acetyl-CoA. Acetyl-CoA + Formate <=> CoA + Pyruvate (R00212, EC 2.3.1.54). Catalysed by formate C-acetyltransferase: pflB (HF650_08510).
  Pyruvate <=> (S)-Lactate. (S)-Lactate + NAD+ <=> Pyruvate + NADH + H+ (R00703, EC 1.1.1.27). Catalysed by L-lactate dehydrogenase: HF650_11100.
  Pyruvate <=> (R)-Lactate. (R)-Lactate + NAD+ <=> Pyruvate + NADH + H+ (R00704, EC 1.1.1.28). Catalysed by D-lactate dehydrogenase (quinone): dld (HF650_15640); D-lactate dehydrogenase: HF650_11975.
  Pyruvate <=> L-Cysteine. L-Cysteine + H2O <=> Hydrogen sulfide + Pyruvate + Ammonia (R00782, EC 4.4.1.1, 4.4.1.13). Catalysed by cystathionine gamma-lyase: HF650_19645; cysteine-S-conjugate beta-lyase: metC; cysteine-S-conjugate beta-lyase: HF650_07855, HF650_10685.
  L-Cystine <=> Thiocysteine. L-Cystine + H2O <=> Pyruvate + Ammonia + Thiocysteine (R02408, EC 4.4.1.1, 4.4.1.13). Catalysed by cystathionine gamma-lyase: HF650_19645; cysteine-S-conjugate beta-lyase: metC; cysteine-S-conjugate beta-lyase: HF650_07855, HF650_10685.
  L-Cysteate <=> 3-Sulfopyruvate. L-Cysteate + 2-Oxoglutarate <=> 3-Sulfopyruvate + L-Glutamate (R02433, EC 2.6.1.1). Catalysed by aspartate aminotransferase: HF650_08635.
  D-Alanine <=> D-Alanyl-D-alanine. ATP + 2 D-Alanine <=> ADP + Orthophosphate + D-Alanyl-D-alanine (R01150, EC 6.3.2.4). Catalysed by D-alanine-D-alanine ligase: HF650_04235, ddlA (HF650_05320).
  Pyruvate <=> Mercaptopyruvate. Mercaptopyruvate + Thioredoxin <=> Hydrogen sulfide + Pyruvate + Thioredoxin disulfide (R03105, EC 2.8.1.2). Catalysed by thiosulfate/3-mercaptopyruvate sulfurtransferase: sseA (HF650_17610).
  L-Cysteine <=> D-Cysteine (R00903, EC 5.1.1.10). Catalysed by amino-acid racemase: HF650_19565.
  Pyruvate <=> Acetate. Pyruvate + Ubiquinone + H2O <=> Acetate + Ubiquinol + CO2 (R03145, EC 1.2.5.1). Catalysed by pyruvate dehydrogenase (quinone): poxB (HF650_08380), HF650_11365.
  3-Sulfinylpyruvate <=> 3-Sulfino-L-alanine. 3-Sulfino-L-alanine + 2-Oxoglutarate <=> 3-Sulfinylpyruvate + L-Glutamate (R02619, EC 2.6.1.1). Catalysed by aspartate aminotransferase: HF650_08635.
  L-Cysteine + [Enzyme]-cysteine <=> [Enzyme]-S-sulfanylcysteine. [Enzyme]-cysteine + L-Cysteine <=> [Enzyme]-S-sulfanylcysteine + L-Alanine (R07460, EC 2.8.1.7). Catalysed by cysteine desulfurase: iscS (HF650_17665).
  Pyruvate <=> (R)-Lactate. (R)-Lactate + Quinone <=> Pyruvate + Hydroquinone (R11591, EC 1.1.5.12). Catalysed by D-lactate dehydrogenase (quinone): dld.
  Mercaptopyruvate <=> L-Cysteine. L-Cysteine + 2-Oxoglutarate <=> Mercaptopyruvate + Glutamate (R00896, EC 2.6.1.1). Catalysed by aspartate aminotransferase: HF650_08635.
  Methylglyoxal <=> Hydroxyacetone. Methylglyoxal + NADPH + H+ <=> Hydroxyacetone + NADP+ (R02528, EC 1.1.1.-). Catalysed by NADP-dependent alcohol dehydrogenase: yqhD (HF650_20485).
  Phosphoenolpyruvate <=> Pyruvate. Nucleoside triphosphate + Pyruvate <=> NDP + Phosphoenolpyruvate (R02320, EC 2.7.1.40). Catalysed by pyruvate kinase: pykF, pyk.
  Oxaloacetate <=> L-Aspartate. L-Aspartate + H2O + Oxygen <=> Oxaloacetate + Ammonia + Hydrogen peroxide (R00357, EC 1.4.3.16). Catalysed by L-aspartate oxidase: nadB.
  Glyoxylate <=> Glycolate. Glycolate + NAD+ <=> Glyoxylate + NADH + H+ (R00717, EC 1.1.1.29). Catalysed by glycerate dehydrogenase: HF650_05260.
  2-Oxoglutarate <=> Succinyl-CoA. 2-Oxoglutarate + CoA + NAD+ <=> Succinyl-CoA + CO2 + NADH + H+ (R08549, EC 1.2.1.105). Catalysed by 2-oxoglutarate dehydrogenase E1 component: sucA; dihydrolipoyl dehydrogenase: lpdA; 2-oxoglutarate dehydrogenase E2 component (dihydrolipoamide succinyltransferase): odhB.
  D-Glutamate <=> D-Glutamine. D-Glutamine + H2O <=> D-Glutamate + Ammonia (R01579, EC 3.5.1.2). Catalysed by glutaminase: glsB.
  L-Glutamine <=> D-Glutamine (R00579, EC 5.1.1.10). Catalysed by amino-acid racemase: HF650_19565.
  2-Methylprop-2-enoyl-CoA <=> (S)-3-Hydroxyisobutyryl-CoA. 2-Methylprop-2-enoyl-CoA + H2O <=> (S)-3-Hydroxyisobutyryl-CoA (R04224, EC 4.2.1.17). Catalysed by 3-hydroxyacyl-CoA dehydrogenase / enoyl-CoA hydratase / 3-hydroxybutyryl-CoA epimerase: fadJ; 3-hydroxyacyl-CoA dehydrogenase / enoyl-CoA hydratase / 3-hydroxybutyryl-CoA epimerase / enoyl-CoA isomerase: fadB.
